Pseudomonas_aeruginosa_M1608_SEED_model (liaochen1988/Source_code_for_Pseudomonas_Metabolomics_Paper): Tryptophan metabolism
Organism: Pseudomonas aeruginosa
8 reactions and 7 genes.
The model file names no subsystems; reactions are grouped by the subsystem or pathway that their identifiers have in BiGG, VMH, KEGG or MetaCyc, so a group may be only a fragment of its pathway.

1. 5-Hydroxykynurenamine decarboxy-lyase (rxn03360_c0), EC 4.1.1.28
   CO2 + 5-Hydroxykynurenamine ⇌ H+ + 5-Hydroxykynurenine  (cytosol_0)
   Genes: fig|287.6622.peg.4680

2. L-Tryptophan decarboxy-lyase (rxn00484_c0), EC 4.1.1.105, 4.1.1.28
   L-Tryptophan + H+ → CO2 + Tryptamine  (cytosol_0)
   Genes: fig|287.6622.peg.4680

3. rxn03366 (rxn03366_c0), EC 1.2.1.-
   H2O + NADP + 5-(2'-Formylethyl)-4,6-dihydroxypicolinate ⇌ NADPH + 2 H+ + 5-(2'-Carboxyethyl)-4,6-dihydroxypicolinate  (cytosol_0)
   Genes: fig|287.6622.peg.4072

4. rxn03365 (rxn03365_c0), EC 1.2.1.-
   H2O + NAD + 5-(2'-Formylethyl)-4,6-dihydroxypicolinate ⇌ NADH + 2 H+ + 5-(2'-Carboxyethyl)-4,6-dihydroxypicolinate  (cytosol_0)
   Genes: fig|287.6622.peg.4072

5. 2 oxoadipate dehydrogenase complex (rxn01418_c0), EC 1.2.4.2, 1.8.1.4, 2.3.1.61
   NAD + CoA + H+ + 2-Oxoadipate ⇌ NADH + CO2 + Glutaryl-CoA  (cytosol_0)
   Genes: fig|287.6622.peg.5811

6. 5-Hydroxy-L-tryptophan decarboxy-lyase (rxn01948_c0), EC 4.1.1.28
   H+ + 5-Hydroxy-L-tryptophan ⇌ CO2 + Serotonin  (cytosol_0)
   Genes: fig|287.6622.peg.4680

7. Indole-3-acetamide amidohydrolase (rxn02222_c0), EC 3.5.1.4
   H2O + Indole-3-acetamide → NH3 + Indoleacetate  (cytosol_0)
   Genes: fig|287.6622.peg.4591 or fig|287.6622.peg.4832 or fig|287.6622.peg.4358

8. L-tryptophan:oxygen 2,3-oxidoreductase (decyclizing) (rxn00478_c0), EC 1.13.11.11, 1.13.11.52
   O2 + L-Tryptophan → N-Formylkynurenine  (cytosol_0)
   Genes: fig|287.6622.peg.3478 or fig|287.6622.peg.3478